Biotin metabolism in Escherichia coli 179550
Subsystem of AGORA2 Escherichia coli 179550, a genome-scale metabolic model of Escherichia coli 179550, version 2.01. It holds 19 reactions and 12 genes.

1. 8-amino-7-oxononanoate synthase, EC 2.3.1.47
   L-alanine + H+ + Pimeloyl-CoA ⇌ 8-Amino-7-oxononanoate + CO2 + CoA  (cytosol)
   MetaNetX MNXR733

2. adenosylmethionine-8-amino-7-oxononanoate transaminase, EC 2.6.1.62
   8-Amino-7-oxononanoate + S-Adenosyl-L-methionine ⇌ S-Adenosyl-4-methylthio-2-oxobutanoate + 7,8-Diaminononanoate  (cytosol)
   Genes: 1116109.3.1112.peg
   MetaNetX MNXR700

3. dethiobiotin synthase, EC 6.3.3.3
   ATP + CO2 + 7,8-Diaminononanoate → ADP + Dethiobiotin + 3 H+ + phosphate  (cytosol)
   Genes: 1116109.3.1116.peg or 1116109.3.2043.peg
   MetaNetX MNXR1455

4. Biotin synthase, EC 2.8.1.6
   S-Adenosyl-L-methionine + Dethiobiotin + Sulfur → Biotin + 5-Deoxyadenosine + H+ + L-methionine  (cytosol)
   Genes: 1116109.3.1113.peg
   MetaNetX MNXR81823

5. Biotin-amide amidohydrolase
   Biotin amide + H2O ⇌ Biotin + Ammonium  (cytosol)
   Genes: WP_001295506.1 or EC179550_RS23785

6. Biotin sulfoxide reductase, EC 1.-.-.-
   d-biotin d-sulfoxide + H+ + NADH → Biotin + H2O + NAD+  (cytosol)
   Genes: EC179550_RS21560
   MetaNetX MNXR26767

7. Biotin sulfoxide reductase, EC 1.-.-.-
   d-biotin d-sulfoxide + H+ + NADPH → Biotin + H2O + NADP+  (cytosol)
   Genes: EC179550_RS21560
   MetaNetX MNXR26768

8. biotin-carboxyl-carrier-protein:carbon-dioxide ligase (ADP-forming)
   Holocarboxylase (biotin covalent bound to Lys residue of apoC) + ATP + Bicarbonate → ADP + Carboxybiotin-carboxyl-carrier protein + H+ + phosphate  (cytosol)
   Genes: (EC179550_RS20110 and EC179550_RS20115 and unknown gene and EC179550_RS20255) or WP_000815511.1

9. Biotinidase (Biotin), EC 3.5.1.12
   Biocytin + H2O → Biotin + L-lysine  (cytosol)
   Genes: EC179550_RS23785 or WP_001295506.1
   MetaNetX MNXR96331

10. Malonyl-CoA methyltransferase BioC, EC 2.1.1.197
   S-Adenosyl-L-methionine + Malonyl-CoA → S-Adenosyl-L-homocysteine + Malonyl-CoA methyl ester  (cytosol)

11. Malonyl-CoA condensation catalyzed by FabH
   H+ + Malonyl-[acyl-carrier protein] + Malonyl-CoA methyl ester → 3-ketoglutaryl-ACP methyl ester + CO2 + CoA  (cytosol)

12. 3-ketoacyl-ACP-reductase (FabG)
   3-ketoglutaryl-ACP methyl ester + H+ + NADPH → 3-hydroxyglutaryl-ACP methyl ester + NADP+  (cytosol)

13. 3-hydroxyacyl-ACP-dehydratase (FabZ)
   3-hydroxyglutaryl-ACP methyl ester → Enoylglutaryl-ACP methyl ester + H2O  (cytosol)

14. Enoyl-ACP-reductase (FabI)
   Enoylglutaryl-ACP methyl ester + H+ + NADPH → Glutaryl-ACP methyl ester + NADP+  (cytosol)

15. Glutaryl-ACP condensation catalyzed by FabB or FabF
   Glutaryl-ACP methyl ester + H+ + Malonyl-[acyl-carrier protein] → 3-ketopimeloyl-ACP methyl ester + acyl carrier protein + CO2  (cytosol)

16. 3-ketoacyl-ACP-reductase (FabG)
   3-ketopimeloyl-ACP methyl ester + H+ + NADPH → 3-hydroxypimeloyl-ACP methyl ester + NADP+  (cytosol)

17. 3-hydroxyacyl-ACP-dehydratase (FabZ)
   3-hydroxypimeloyl-ACP methyl ester → Enoylpimeloyl-ACP methyl ester + H2O  (cytosol)

18. Enoyl-ACP-reductase (FabI)
   Enoylpimeloyl-ACP methyl ester + H+ + NADPH → NADP+ + Pimeloyl-ACP methyl ester  (cytosol)

19. Cleavage of ester from pimeloyl-ACP methyl ester (BioH), EC 3.1.1.85
   H2O + Pimeloyl-ACP methyl ester → H+ + methanol + Pimeloyl-ACP  (cytosol)
   Genes: 1116109.3.3911_4.peg